Degradation of aromatic compounds - Plesiomonas shigelloides
KEGG pathway pshi01220
Organism: Plesiomonas shigelloides (Prokaryotes > Bacteria > Enterobacteria > Plesiomonas)
Genes are placed on KEGG's reference pathway by orthology. The organism may not use every step.
Only part of this genome's gene assignments is listed here.
Class: Pathway map

Reactions:
* Acetaldehyde => Acetyl-CoA. Acetaldehyde + CoA + NAD+ <=> Acetyl-CoA + NADH + H+ (R00228, EC 1.2.1.10). Catalysed by acetaldehyde dehydrogenase / alcohol dehydrogenase: adhE (SAMEA2665130_1056).
* Phenol => 4-Hydroxybenzoate. 4-Hydroxybenzoate <=> Phenol + CO2 (R01238, EC 4.1.1.61). Catalysed by flavin prenyltransferase: pad1 (SAMEA2665130_0942).
* epsilon-Caprolactone => 6-Hydroxyhexanoic acid. epsilon-Caprolactone + H2O <=> 6-Hydroxyhexanoic acid (R03751, EC 3.1.1.83). Catalysed by epsilon-lactone hydrolase: mlhB (SAMEA2665130_1587).
* (4R,7R)-4-Isopropenyl-7-methyl-2-oxo-oxepanone => (3R)-6-Hydroxy-3-isopropenyl-heptanoate. (4R,7R)-4-Isopropenyl-7-methyl-2-oxo-oxepanone + H2O <=> (3R)-6-Hydroxy-3-isopropenyl-heptanoate (R06390, EC 3.1.1.83). Catalysed by epsilon-lactone hydrolase: mlhB.
* 1-Hydroxymethylnaphthalene => 1-Naphthaldehyde. 1-Hydroxymethylnaphthalene + NAD+ <=> 1-Naphthaldehyde + NADH + H+ (R06917, EC 1.1.1.1). Catalysed by acetaldehyde dehydrogenase / alcohol dehydrogenase: adhE.
* (2-Naphthyl)methanol => 2-Naphthaldehyde. (2-Naphthyl)methanol + NAD+ <=> 2-Naphthaldehyde + NADH + H+ (R06927, EC 1.1.1.1). Catalysed by acetaldehyde dehydrogenase / alcohol dehydrogenase: adhE.
